Organism: Homo sapiens
Category: Metabolic

## Summary
A triglyceride (TG, triacylglycerol, TAG, or triacylglyceride) is an ester derived from glycerol and three fatty acids. Triglycerides are the main constituents of body fat in humans and other animals, as well as vegetable fat. They are also present in the blood to enable the bidirectional transference of adipose fat and blood glucose from the liver, and are a major component of human skin oils. (Wikipedia) De novo biosynthesis of triglycerides is also known as the phosphatidic acid pathway, and it is mainly associated with the liver and adipose tissue. All membrane-localized enzymes are coloured dark green in the image. First, dihydroxyacetone phosphate (or glycerone phosphate) from glycolysis is used by the cytosolic enzyme glycerol-3-phosphate dehydrogenase [NAD(+)] to synthesize sn-glycerol 3-phosphate. Second, the mitochondrial outer membrane enzyme glycerol-3-phosphate acyltransferase esterifies an acyl-group to the sn-1 position of sn-glycerol 3-phosphate to form 1-acyl-sn-glycerol 3-phosphate (lysophosphatidic acid or LPA). The next three steps are localized to the endoplasmic reticulum membrane. The enzyme 1-acyl-sn-glycerol-3-phosphate acyltransferase converts LPA into phosphatidic acid (1,2-diacyl-sn-glycerol 3-phosphate) by esterifying an acyl-group to the sn-2 position of the glycerol backbone. Next, magnesium-dependent phosphatidate phosphatase catalyzes the conversion of phosphatidic acid into diacylglycerol. Last, the enzyme diacylglycerol O-acyltransferase synthesizes triacylglycerol from diacylglycerol and a fatty acyl-CoA.

## Reactions and transport
1. NADH + Dihydroxyacetone phosphate + Hydrogen Ion => NAD + Glycerol 3-phosphate; enzyme: Glycerol-3-phosphate dehydrogenase [NAD(+)], cytoplasmic (GPD1)
2. Octanoyl-CoA + Glycerol 3-phosphate => Coenzyme A + LPA(8:0/0:0); enzyme: Glycerol-3-phosphate acyltransferase 1, mitochondrial (GPAM)
3. LPA(8:0/0:0) + Anteisotridecanoyl-CoA => Coenzyme A + PA(8:0/a-13:0); enzyme: 1-acyl-sn-glycerol-3-phosphate acyltransferase alpha (AGPAT1)
4. Water + PA(8:0/a-13:0) => DG(8:0/a-13:0/0:0) + Phosphate; enzyme: Phosphatidate phosphatase LPIN1 (LPIN1)
5. DG(8:0/a-13:0/0:0) + Isodocosanoyl-CoA => Coenzyme A + TG(8:0/a-13:0/i-22:0); enzyme: Diacylglycerol O-acyltransferase 1 (DGAT1)

## Linked pathways
Glycolysis via Dihydroxyacetone phosphate

## Proteins
Glycerol-3-phosphate acyltransferase 1, mitochondrial (GPAM, Q9HCL2); Glycerol-3-phosphate dehydrogenase [NAD(+)], cytoplasmic (GPD1, P21695); 1-acyl-sn-glycerol-3-phosphate acyltransferase alpha (AGPAT1, Q99943); Diacylglycerol O-acyltransferase 1 (DGAT1, O75907); Phosphatidate phosphatase LPIN1 (LPIN1, Q14693)

## Metabolites
Anteisotridecanoyl-CoA; Coenzyme A; DG(8:0/a-13:0/0:0); Dihydroxyacetone phosphate; Glycerol 3-phosphate; Hydrogen Ion; Isodocosanoyl-CoA; LPA(8:0/0:0); NAD; NADH; Octanoyl-CoA; PA(8:0/a-13:0); Phosphate; TG(8:0/a-13:0/i-22:0); Water

## References
PMID 18238778, PMID 21873652, PMID 16214399, PMID 8944226, PMID 24549054, PMID 7772607, PMID 14702039, PMID 17974005

Pathway: De Novo Triacylglycerol Biosynthesis TG(8:0/a-13:0/i-22:0) (SMP0037399, PW038302)